Lactobacillus_rhamnosus_GG_SEED_model (chan-csu/modelEcnLggExoMetabolomes): Membrane Lipid Metabolism
Organism: Lacticaseibacillus rhamnosus GG
3 reactions and 3 genes.
The model file names no subsystems; reactions are grouped by the subsystem or pathway that their identifiers have in BiGG, VMH, KEGG or MetaCyc, so a group may be only a fragment of its pathway.

reaction | equation | compartment | EC | gene rule | PMID
Acetyl-CoA:acetyl-CoA C-acetyltransferase | Acetyl-CoA + Butyryl-CoA <-> CoA + 3-Oxohexanoyl-CoA | unknownCompartment1 | 2.3.1.16, 2.3.1.9 | COBRAProtein42 | -
Hexanoyl-CoA:acetyl-CoA C-acyltransferase | Acetyl-CoA + Hexanoyl-CoA <-> CoA + 3-Oxooctanoyl-CoA | unknownCompartment1 | 2.3.1.9 | COBRAProtein42 | -
acetyl-CoA:[acyl-carrier-protein] S-acetyltransferase | ACP + Acetyl-CoA <-> CoA + Acetyl-ACP | unknownCompartment1 | 2.3.1.179, 2.3.1.180, 2.3.1.38, 2.3.1.41, 2.3.1.85, 2.3.1.86 | COBRAProtein376 and COBRAProtein377 | -

Genes: COBRAProtein42, COBRAProtein376, COBRAProtein377